Pantothenate and CoA biosynthesis - Streptomyces sp. CNQ-509
KEGG pathway strc00770
Organism: Streptomyces sp. CNQ-509 (Prokaryotes > Bacteria > Actinomycetota > Streptomyces)
Projected from a reference pathway through KEGG orthologs, so not all of it need apply to this organism.
Class: Metabolism > Metabolism of cofactors and vitamins

Pantothenate biosynthesis, valine/L-aspartate => pantothenate (module M00119, complete in this genome):
(1) L-Valine <=> 3-Methyl-2-oxobutanoic acid. L-Valine + 2-Oxoglutarate <=> 3-Methyl-2-oxobutanoic acid + L-Glutamate (R01214, EC 2.6.1.42). Catalysed by branched-chain amino acid aminotransferase: AA958_03420, AA958_25620.
(2) 3-Methyl-2-oxobutanoic acid => 2-Dehydropantoate. 5,10-Methylenetetrahydrofolate + 3-Methyl-2-oxobutanoic acid + H2O <=> Tetrahydrofolate + 2-Dehydropantoate (R01226, EC 2.1.2.11). Catalysed by 3-methyl-2-oxobutanoate hydroxymethyltransferase: AA958_07225.
(3) 2-Dehydropantoate <=> (R)-Pantoate. (R)-Pantoate + NADP+ <=> 2-Dehydropantoate + NADPH + H+ (R02472, EC 1.1.1.169). Catalysed by 2-dehydropantoate 2-reductase: AA958_01785, AA958_06305.
(4) New starting compound: L-Aspartate => beta-Alanine. L-Aspartate <=> beta-Alanine + CO2 (R00489, EC 4.1.1.11). Catalysed by aspartate 1-decarboxylase: AA958_10145.
(5) (R)-Pantoate + beta-Alanine => Pantothenate. ATP + (R)-Pantoate + beta-Alanine <=> AMP + Diphosphate + Pantothenate (R02473, EC 6.3.2.1). Catalysed by pantoate--beta-alanine ligase: AA958_18220.

Coenzyme A biosynthesis, pantothenate => CoA (module M00120, complete in this genome):
(1) Pantothenate => D-4'-Phosphopantothenate. ATP + Pantothenate <=> ADP + D-4'-Phosphopantothenate (R03018, EC 2.7.1.33). Catalysed by type I pantothenate kinase: AA958_21370; type III pantothenate kinase: AA958_18235.
(2) D-4'-Phosphopantothenate => (R)-4'-Phosphopantothenoyl-L-cysteine. CTP + D-4'-Phosphopantothenate + L-Cysteine <=> CMP + Diphosphate + (R)-4'-Phosphopantothenoyl-L-cysteine (R04231, EC 6.3.2.5). Catalysed by phosphopantothenoylcysteine decarboxylase / phosphopantothenate---cysteine ligase: AA958_03080.
(3) (R)-4'-Phosphopantothenoyl-L-cysteine => Pantetheine 4'-phosphate. (R)-4'-Phosphopantothenoyl-L-cysteine <=> Pantetheine 4'-phosphate + CO2 (R03269, EC 4.1.1.36). Catalysed by phosphopantothenoylcysteine decarboxylase / phosphopantothenate---cysteine ligase: AA958_03080.
(4) Pantetheine 4'-phosphate <=> Dephospho-CoA. ATP + Pantetheine 4'-phosphate <=> Diphosphate + Dephospho-CoA (R03035, EC 2.7.7.3). Catalysed by pantetheine-phosphate adenylyltransferase: AA958_25825.
(5) Dephospho-CoA => CoA. ATP + Dephospho-CoA <=> ADP + CoA (R00130, EC 2.7.1.24). Catalysed by dephospho-CoA kinase: AA958_05880.

Further reactions:
3-Aminopropanal => beta-Alanine. 3-Aminopropanal + NAD+ + H2O <=> beta-Alanine + NADH + H+ (R00904, EC 1.2.1.3). Catalysed by aldehyde dehydrogenase (NAD+): AA958_04595, AA958_13815, AA958_22140.
CoA + Apo-[acyl-carrier protein] => Acyl-carrier protein + Adenosine 3',5'-bisphosphate. CoA + Apo-[acyl-carrier protein] <=> Adenosine 3',5'-bisphosphate + Acyl-carrier protein (R01625, EC 2.7.8.7, 2.7.8.-). Catalysed by holo-[acyl-carrier protein] synthase: AA958_21380; 4'-phosphopantetheinyl transferase: AA958_31210.
Pyruvate => (S)-2-Acetolactate. (S)-2-Acetolactate + CO2 <=> 2 Pyruvate (R00226, EC 2.2.1.6). Catalysed by acetolactate synthase I/II/III large subunit: AA958_25555, AA958_31720; acetolactate synthase I/III small subunit: AA958_25560.
(S)-2-Acetolactate => (R)-2,3-Dihydroxy-3-methylbutanoate. (R)-2,3-Dihydroxy-3-methylbutanoate + NADP+ <=> (S)-2-Acetolactate + NADPH + H+ (R04439, EC 1.1.1.86). Catalysed by ketol-acid reductoisomerase: AA958_25565.
(R)-2,3-Dihydroxy-3-methylbutanoate => 3-Methyl-2-oxobutanoic acid. (R)-2,3-Dihydroxy-3-methylbutanoate <=> 3-Methyl-2-oxobutanoic acid + H2O (R04441, EC 4.2.1.9). Catalysed by dihydroxy-acid dehydratase: AA958_17880.
5,6-Dihydrouracil => 3-Ureidopropionate. 5,6-Dihydrouracil + H2O <=> 3-Ureidopropionate (R02269, EC 3.5.2.2). Catalysed by dihydropyrimidinase: AA958_28560.
3-Ureidopropionate => beta-Alanine. 3-Ureidopropionate + H2O <=> beta-Alanine + CO2 + Ammonia (R00905, EC 3.5.1.6). Catalysed by beta-ureidopropionase: AA958_28550; beta-ureidopropionase / N-carbamoyl-L-amino-acid hydrolase: AA958_11545.
Pantetheine => Pantetheine 4'-phosphate. ATP + Pantetheine <=> ADP + Pantetheine 4'-phosphate (R02971, EC 2.7.1.33). Catalysed by type I pantothenate kinase: AA958_21370; type III pantothenate kinase: AA958_18235.
N-((R)-Pantothenoyl)-L-cysteine => (R)-4'-Phosphopantothenoyl-L-cysteine. ATP + N-((R)-Pantothenoyl)-L-cysteine <=> ADP + (R)-4'-Phosphopantothenoyl-L-cysteine (R04391, EC 2.7.1.33). Catalysed by type I pantothenate kinase: AA958_21370; type III pantothenate kinase: AA958_18235.

Compounds on the reference map, across all species:
CoA; Pyruvate; L-Aspartate; Adenosine 3',5'-bisphosphate; L-Cysteine; beta-Alanine; Uracil; 3-Methyl-2-oxobutanoic acid; L-Valine; Acyl-carrier protein; 5,6-Dihydrouracil; (R)-Pantoate; Spermine; Pantetheine; Pantothenate; Dephospho-CoA; 2-Dehydropantoate; (R)-4-Dehydropantoate; (R)-3,3-Dimethylmalate; Pantetheine 4'-phosphate; 3-Ureidopropionate; D-4'-Phosphopantothenate; Apo-[acyl-carrier protein]; N-((R)-Pantothenoyl)-L-cysteine; (R)-2,3-Dihydroxy-3-methylbutanoate; (R)-4'-Phosphopantothenoyl-L-cysteine; 3-Aminopropanal; Pantothenol; (S)-2-Acetolactate; (R)-4-Phosphopantoate

Modules complete in this genome:
Valine/isoleucine biosynthesis, pyruvate => valine / 2-oxobutanoate => isoleucine (M00019)
Pantothenate biosynthesis, valine/L-aspartate => pantothenate (M00119)
Coenzyme A biosynthesis, pantothenate => CoA (M00120)

Related pathways:
Glycolysis / Gluconeogenesis; Pyrimidine metabolism; Alanine, aspartate and glutamate metabolism; Cysteine and methionine metabolism; Arginine and proline metabolism; beta-Alanine metabolism; Propanoate metabolism
